Purine metabolism (De novo) in Acinetobacter baumannii strain 1400867.3
Subsystem of iCN718 strain model 1400867.3, a genome-scale metabolic model of Acinetobacter baumannii strain 1400867.3. It holds 14 reactions and 15 genes.

1. Glutamine phosphoribosyldiphosphate amidotransferase (GLUPRT), EC 2.4.2.14
   L-Glutamine + H2O + 5-Phospho-alpha-D-ribose 1-diphosphate => L-Glutamate + Diphosphate + 5-Phospho-beta-D-ribosylamine  (cytosol)
   Genes: ABAYE1280

2. Phosphoribosylamine---glycine ligase (PPRGL), EC 6.3.4.13
   ATP C10H12N5O13P3 + Glycine + 5-Phospho-beta-D-ribosylamine <=> ADP C10H12N5O10P2 + N1-(5-Phospho-D-ribosyl)glycinamide + 2 H+ + Phosphate  (cytosol)
   Genes: ABAYE1366

3. Phosphoribosylglycinamide formyltransferase (GARFT), EC 2.1.2.2
   10-Formyltetrahydrofolate + N1-(5-Phospho-D-ribosyl)glycinamide => N2-Formyl-N1-(5-phospho-D-ribosyl)glycinamide + H+ + 5,6,7,8-Tetrahydrofolate  (cytosol)
   Genes: ABAYE0888 or ABAYE2179

4. Phosphoribosylformylglycinamidine synthase (PRFGS), EC 6.3.5.3
   ATP C10H12N5O13P3 + N2-Formyl-N1-(5-phospho-D-ribosyl)glycinamide + L-Glutamine + H2O => ADP C10H12N5O10P2 + 2-(Formamido)-N1-(5-phospho-D-ribosyl)acetamidine + L-Glutamate + H+ + Phosphate  (cytosol)
   Genes: ABAYE0912

5. Phosphoribosylformylglycinamidine cyclo-ligase (PRFGCL), EC 6.3.3.1
   ATP C10H12N5O13P3 + 2-(Formamido)-N1-(5-phospho-D-ribosyl)acetamidine => ADP C10H12N5O10P2 + 5-amino-1-(5-phospho-D-ribosyl)imidazole + Phosphate  (cytosol)
   Genes: ABAYE0889

6. Phosphoribosylaminoimidazole carboxylase  ATP dependent (AIRC1)
   5-amino-1-(5-phospho-D-ribosyl)imidazole + ATP C10H12N5O13P3 + CO2 + H2O => 5-amino-1-(5-phospho-D-ribosyl)imidazole-4-carboxylate + ADP C10H12N5O10P2 + 2 H+ + Phosphate  (cytosol)
   Genes: ABAYE3871 and ABAYE3872

7. Phosphoribosylaminoimidazolesuccinocarboxamide synthase (PRASCSi), EC 6.3.2.6
   5-amino-1-(5-phospho-D-ribosyl)imidazole-4-carboxylate + L-Aspartate + ATP C10H12N5O13P3 <=> (S)-2-[5-Amino-1-(5-phospho-D-ribosyl)imidazole-4-carboxamido]succinate + ADP C10H12N5O10P2 + H+ + Phosphate  (cytosol)
   Genes: ABAYE0056

8. Adenylosuccinate lyase (ADSL2r), EC 4.3.2.2
   (S)-2-[5-Amino-1-(5-phospho-D-ribosyl)imidazole-4-carboxamido]succinate <=> 5-Amino-1-(5-Phospho-D-ribosyl)imidazole-4-carboxamide + Fumarate  (cytosol)
   Genes: ABAYE1039

9. Phosphoribosylaminoimidazolecarboxamide formyltransferase (AICART), EC 2.1.2.3
   10-Formyltetrahydrofolate + 5-Amino-1-(5-Phospho-D-ribosyl)imidazole-4-carboxamide <=> 5-Formamido-1-(5-phospho-D-ribosyl)imidazole-4-carboxamide + 5,6,7,8-Tetrahydrofolate  (cytosol)
   Genes: ABAYE1367

10. IMP cyclohydrolase (IMPC), EC 2.1.2.3, 3.5.4.10
   H2O + IMP <=> 5-Formamido-1-(5-phospho-D-ribosyl)imidazole-4-carboxamide  (cytosol)
   Genes: ABAYE1367

11. Adenylsuccinate lyase (ADSL1r), EC 4.3.2.2
   N6-(1,2-Dicarboxyethyl)-AMP <=> AMP C10H12N5O7P + Fumarate  (cytosol)
   Genes: ABAYE1039

12. Adenylosuccinate synthase (ADSS), EC 6.3.4.4
   L-Aspartate + GTP C10H12N5O14P3 + IMP => N6-(1,2-Dicarboxyethyl)-AMP + GDP C10H12N5O11P2 + 2 H+ + Phosphate  (cytosol)
   Genes: ABAYE2592

13. IMP dehydrogenase (IMPD), EC 1.1.1.205
   H2O + IMP + Nicotinamide adenine dinucleotide => H+ + Nicotinamide adenine dinucleotide - reduced + Xanthosine 5'-phosphate  (cytosol)
   Genes: ABAYE0166

14. GMP synthase (GMPS2), EC 6.3.5.2
   ATP C10H12N5O13P3 + L-Glutamine + H2O + Xanthosine 5'-phosphate => AMP C10H12N5O7P + L-Glutamate + GMP C10H12N5O8P + 2 H+ + Diphosphate  (cytosol)
   Genes: ABAYE1456 or ABAYE3740